One subsystem of sf301 (PaulineGHG/aucomana), a genome-scale metabolic model of an organism or community that the file does not name: 9 reactions and 14 genes.

reaction | equation | compartment | EC | gene rule | PMID
CTP diphosphohydrolase | H2O + CTP -> H+ + phosphate + CDP | cytosol | - | SF2945 | -
ribonucleoside-diphosphate reductase 1, beta subunit, B2 | CDP + a reduced thioredoxin -> dCDP + an oxidized thioredoxin + H2O | cytosol | - | (SF2704) or (SF2316) or (SF2703) or (SF2317) or (SF2798) | -
nucleoside diphosphate kinase | dCDP + ATP -> dCTP + ADP | cytosol | - | SF2564 | -
ribonucleoside-diphosphate reductase 1, beta subunit, B2 | UDP + a reduced thioredoxin -> H2O + dUDP + an oxidized thioredoxin | cytosol | - | (SF2703) or (SF2316) or (SF2704) or (SF2317) or (SF2798) | -
nucleoside diphosphate kinase | dUDP + ATP -> dUTP + ADP | cytosol | - | SF2564 | -
deoxyuridinetriphosphatase | dUTP + H2O -> H+ + dUMP + diphosphate | cytosol | - | SF3679 | -
thymidylate synthetase | a 5,10-methylenetetrahydrofolate + dUMP -> dTMP + a 7,8-dihydrofolate | cytosol | - | (SF2837) or (SF3924) | -
putative thymidylate kinase | ATP + dTMP -> ADP + dTDP | cytosol | - | (SF1102) or (SF1101) or (SF1041) or (SF1083) | -
nucleoside diphosphate kinase | dTDP + ATP -> dTTP + ADP | cytosol | - | SF2564 | -

Genes: SF2704, SF2316, SF2703, SF2317, SF2798, SF2564, SF1102, SF1101, SF1041, SF1083, SF3679, SF2945, SF2837, SF3924

Subsystem: pyrimidine deoxyribonucleotides de novo biosynthesis I